Organism: Saccharomyces cerevisiae
Category: Metabolite Pathway / Metabolic

Description:
The biosynthesis of cardiolipin (CL) begins in the endoplasmic reticulum. Glycerone phosphate interacts with an NADPH resulting in the release of NADP and glycerol 3-phosphate. Glycerol 3-phosphate reacts with glycerol-3-phosphate O-acyltransferase resulting in the release of 1-acyl-sn-glycerol 3-phosphate (lysophosphatidic acid or LysoPA). The resulting compound reacts with an acyl-CoA via lysophosphatidate acyltransferase, resulting in the release of a phosphatidic acid (PA or 1,2-diacyl-sn-glycerol 3-phosphate). Phosphatidic acid is transported to the mitochondrial outer membrane. Once in, it gets transported into the mitochondrial inner membrane. The phosphatidic acid reacts with cytidine triphosphate through a phosphatidate cytidyltransferase resulting in the release of a CDP-diacylglycerol (CDP-DG). The resulting compound reacts with a glycerol 3-phosphate through a CDP-diacylglycerol-glycerol-3-phosphate 3-phosphatidyltransferase resulting in the release of cytidine monophosphate and phosphatidylglycerophosphate (PGP). PGP reacts with phosphatidylglycerophosphatase GEP4 resulting in the release of phosphatidylglycerol (PG). PG reacts with a CDP-DG through a cardiolipin synthase resulting in the release of CL and cytidine monophosphate. Cardiolipin remodelling begins with the removal of an acyl chain to form 1-monolysocardiolipin (1-MLCL) via the lipase Cld1p. This is followed by the enzyme Taz1p transferring an acyl chain from a phospholipid (e.g. phosphatidylcholine) to reform cardiolipin.

Proteins:
Glycerol-3-phosphate O-acyltransferase 2 (GPT2, P36148); Glycerol-3-phosphate O-acyltransferase 1 (SCT1, P32784); acyl-CoA:lyso-phospholipid acyltransferase (ALE1, Q08548); Probable 1-acyl-sn-glycerol-3-phosphate acyltransferase (SLC1, P33333); Lipase 4 (TGL4, P36165); Lysophosphatidic acid:oleoyl-CoA acyltransferase 1 (LOA1, Q06508); Lipase 5 (TGL5, Q12043); CDP-diacylglycerol--glycerol-3-phosphate 3-phosphatidyltransferase (PGS1, P25578); Phosphatidate cytidylyltransferase, mitochondrial (TAM41, P53230); Phosphatidylglycerophosphatase GEP4, mitochondrial (GEP4, P38812); Protein UPS1, mitochondrial (UPS1, Q05776); Mitochondrial distribution and morphology protein 34 (MDM34, P53083); Phosphatidate cytidylyltransferase (CDS1, P38221); Mitochondrial distribution and morphology protein 35 (MDM35, O60200); Maintenance of mitochondrial morphology protein 1 (MMM1, P41800); Mitochondrial distribution and morphology protein 10 (MDM10, P18409); Mitochondrial distribution and morphology protein 12 (MDM12, Q92328); Cardiolipin synthase (CMP-forming) (CRD1, Q07560); lipase Cldp1 (CENPK1137D_3078, N1P9W4); transacylase Taz1p (CENPK1137D_1833, N1NWI7)

Metabolites:
(2E)-Hexadecenoyl-CoA; 1-MLCL(0:0/10:0/12:0/18:0); 1-palmitoylglycerol 3-phosphate; 2-MLCL(10:0/12:0/18:0/0:0); CDP-DG(10:0/12:0); CDP-DG(18:0/30:0); CL(10:0/12:0/18:0/30:0); Coenzyme A; Cytidine monophosphate; Cytidine triphosphate; Glycerol 3-phosphate; Glycerone phosphate; Hydrogen Ion; NADP; NADPH; PA(10:0/12:0); PG(16:0/16:0); PGP(16:0/16:0); Palmityl-CoA; Phosphate; Pyrophosphate; Water

Steps:
1. Hydrogen Ion + Glycerone phosphate + NADPH => NADP + Glycerol 3-phosphate
2. (2E)-Hexadecenoyl-CoA + Glycerol 3-phosphate => Coenzyme A + 1-palmitoylglycerol 3-phosphate; catalyst: Glycerol-3-phosphate O-acyltransferase (GPT2, SCT1)
3. Palmityl-CoA + 1-palmitoylglycerol 3-phosphate => Coenzyme A + PA(10:0/12:0); catalyst: oleoyl-CoA: lysophosphatidate acyltransferase (LOA1, ALE1, TGL4, SLC1, TGL5)
4. Transport: PA(10:0/12:0) [Endoplasmic Reticulum] => PA(10:0/12:0) [Mitochondrial Outer Membrane]; transporter: ERMES COMPLEX (MMM1, MDM12, MDM10, MDM34)
5. Transport: PA(10:0/12:0) [Mitochondrial Outer Membrane] => PA(10:0/12:0) [Inner Membrane]; transporter: Ups1/Mdm35p heterodimer (UPS1, MDM35)
6. PA(10:0/12:0) + Cytidine triphosphate + Hydrogen Ion => CDP-DG(10:0/12:0) + Pyrophosphate; catalyst: Phosphatidate cytidylyltransferase (CDS1, TAM41); EC 2.7.7.41
7. CDP-DG(10:0/12:0) + Glycerol 3-phosphate => Cytidine monophosphate + PGP(16:0/16:0) + Hydrogen Ion; catalyst: CDP-diacylglycerol--glycerol-3-phosphate 3-phosphatidyltransferase (PGS1); EC 2.7.8.5
8. Water + PGP(16:0/16:0) => PG(16:0/16:0) + Phosphate; catalyst: Phosphatidylglycerophosphatase GEP4, mitochondrial (GEP4); EC 3.1.3.27
9. PG(16:0/16:0) + CDP-DG(18:0/30:0) => Cytidine monophosphate + Hydrogen Ion + CL(10:0/12:0/18:0/30:0); catalyst: Cardiolipin synthase (CMP-forming) (CRD1); EC 2.7.8.41
10. CL(10:0/12:0/18:0/30:0) => CL(10:0/12:0/18:0/30:0) (the change is not specified)
11. CL(10:0/12:0/18:0/30:0) => 1-MLCL(0:0/10:0/12:0/18:0); catalyst: lipase Cldp1 (CENPK1137D_3078)
12. 1-MLCL(0:0/10:0/12:0/18:0) => 2-MLCL(10:0/12:0/18:0/0:0)
13. 2-MLCL(10:0/12:0/18:0/0:0) => 2-MLCL(10:0/12:0/18:0/0:0) (the change is not specified)
14. 2-MLCL(10:0/12:0/18:0/0:0) => CL(10:0/12:0/18:0/30:0); catalyst: transacylase Taz1p (CENPK1137D_1833)

References:
PMID 8196651, PMID 7961476, PMID 15210723, PMID 7476212, PMID 8789261, PMID 9169874, PMID 11544256, PMID 8196765, PMID 24374639, PMID 7608137, PMID 1332308, PMID 8972579, PMID 8203164

Pathway: Cardiolipin Biosynthesis CL(10:0/12:0/18:0/30:0) (SMP0003065, PW003863)